A KEGG organism pathway
Organism: Alteromonas sp. Mac1 (Prokaryotes > Bacteria > other Gammaproteobacteria > Alteromonas)
Derived from the reference map by orthology, which does not show that the pathway is active here.

[Interactions and regulation (reference wiring, genes placed by orthology)]
- Orthophosphate is linked to phoR (relation type not given).
- phoR activates AV939_03835 [phoB] by phosphorylation.
- AV939_03835 [phoB] induces expression of AV939_12265 [ALP]/AV939_12270 [ALP]/AV939_13695 [ALP].
- Magnesium cation is linked to AV939_08360 [phoQ] (relation type not given).
- AV939_08360 [phoQ] activates AV939_08355 [phoP] by phosphorylation.
- Polymyxin B is linked to AV939_08360 [phoQ] (relation type not given).
- Potassium cation is linked to AV939_19265 [envZ] (relation type not given).
- AV939_19265 [envZ] activates ompR by phosphorylation.
- AV939_02235 [cpxA] activates AV939_02230 [cpxR] by phosphorylation.
- AV939_09795 [csrA] induces expression of AV939_02005 [barA].
- AV939_02005 [barA] activates sirA by phosphorylation.
- AV939_11765 [baeS] activates AV939_11770 [baeR] by phosphorylation.
- Ubiquinone/Menaquinone/2-Demethylmenaquinone inhibits AV939_15815 [arcB].
- AV939_15815 [arcB] activates AV939_01510 [arcA] by phosphorylation.
- AV939_15730 [desK] activates AV939_15735 [desR] by phosphorylation.
- AV939_05030 [glnD] activates AV939_13225 [glnB].
- AV939_13225 [glnB] activates glnL.
- glnL activates glnG by phosphorylation.
- glnG induces expression of glnA.
- Nitrogen is linked to glnL (relation type not given).
- AV939_04150 [rpoN] induces expression of AV939_15225 [pilA].
- AV939_08870 [glrK] activates the complex of AV939_08860 [glrR] + AV939_04150 [rpoN] by phosphorylation.
- The complex of AV939_01600 [cheA]/AV939_09895 [cheA] + AV939_18520 [aer] group (AV939_18520 [aer], AV939_00990 [mcp], AV939_01590 [mcp], AV939_01610 [mcp], AV939_01880 [mcp], AV939_02565 [mcp], AV939_03115 [mcp], AV939_03625 [mcp], AV939_03745 [mcp], AV939_03950 [mcp], AV939_04510 [mcp], AV939_06270 [mcp], AV939_08915 [mcp], AV939_12070 [mcp], AV939_13455 [mcp], AV939_17710 [mcp]) + AV939_01605 [cheW]/AV939_09875 [cheW]/AV939_09880 [cheW] activates AV939_01595 [cheY]/AV939_08905 [cheY]/AV939_09905 [cheY], AV939_01625 [cheB]/AV939_09890 [cheB]/AV939_03495 [cheBR] and AV939_10230 [cheV]/AV939_13700 [cheV] by phosphorylation.
- AV939_01625 [cheB]/AV939_09890 [cheB]/AV939_03495 [cheBR] inhibits AV939_18520 [aer] group by demethylation.
- AV939_01615 [cheR]/AV939_10225 [cheR]/AV939_03495 [cheBR] activates AV939_18520 [aer] group by methylation.
- AV939_10015 [flrA] induces expression of AV939_10010 [flrB].
- AV939_10010 [flrB] activates AV939_10005 [flrC] by phosphorylation.
- AV939_04150 [rpoN] induces expression of AV939_10010 [flrB].
- AV939_08890 [hsbR] inhibits AV939_08895 [hsbA] by phosphorylation.
- AV939_08895 [hsbA] inhibits AV939_10240 [flgM].
- AV939_10240 [flgM] inhibits AV939_09910 [fliA].

[Genes]
- phoR (AV939_03840): PAS domain-containing sensor histidine kinase [K07636; EC 2.7.13.3]
- AV939_03835: two-component system response regulator [K07657]
- AV939_12265: alkaline phosphatase [K01077; EC 3.1.3.1]
- AV939_12270: alkaline phosphatase [K01077; EC 3.1.3.1]
- AV939_13695: alkaline phosphatase [K01077; EC 3.1.3.1]
- AV939_17650: alkaline phosphatase [K01113; EC 3.1.3.1]
- AV939_03845: phosphate ABC transporter [K02040]
- AV939_08360: histidine kinase [K07637; EC 2.7.13.3]
- AV939_08355: two-component system response regulator [K07660]
- AV939_19265: histidine kinase [K07638; EC 2.7.13.3]
- ompR (AV939_19260): two-component system response regulator [K07659]
- AV939_02235: histidine kinase [K07640; EC 2.7.13.3]
- AV939_02230: two-component system response regulator [K07662]
- AV939_11765: hypothetical protein [K07642; EC 2.7.13.3]
- AV939_11770: two-component system response regulator [K07664]
- AV939_15375: hypothetical protein [K07796]
- AV939_15370: efflux transporter periplasmic adaptor subunit [K07798]
- AV939_15365: cation transporter [K07787]
- AV939_10020: flagellin [K02406]
- AV939_10150: flagellin [K02406]
- AV939_10155: flagellin [K02406]
- AV939_10160: flagellin [K02406]
- AV939_09910: RNA polymerase subunit sigma-70 [K02405]
- AV939_13045: flagellar motor protein PomA [K02556]
- AV939_15815: aerobic respiration two-component sensor histidine kinase ArcB [K07648; EC 2.7.13.3]
- AV939_01510: two-component system response regulator [K07773]
- AV939_19540: cytochrome B [K02259; EC 1.17.99.9]
- AV939_00005: chromosomal replication initiation protein DnaA [K02313]
- AV939_01580: two-component system response regulator [K19610]
- AV939_02130: NAD-dependent malic enzyme [K00027; EC 1.1.1.38]
- AV939_04780: ABC transporter [K09697; EC 7.2.2.4]
- AV939_04785: sodium ABC transporter permease [K09696]
- AV939_16485: histidine kinase [K07675; EC 2.7.13.3]
- AV939_02005: two-component system sensor histidine kinase/response regulator [K07678; EC 2.7.13.3]
- sirA (AV939_05620): two-component system response regulator [K07689]
- AV939_09795: carbon storage regulator [K03563]
- AV939_19050: serine hydrolase [K01467; EC 3.5.2.6]
- AV939_15730: hypothetical protein [K07778; EC 2.7.13.3]
- AV939_15735: two-component system response regulator [K07693]
- AV939_05030: bifunctional uridylyltransferase/uridylyl-removing protein [K00990; EC 2.7.7.59]
- AV939_13225: transcriptional regulator [K04751]
- glnL (AV939_16050): PAS domain-containing sensor histidine kinase [K07708; EC 2.7.13.3]
- glnG (AV939_16055): nitrogen regulation protein NR(I) [K07712]
- glnA (AV939_16040): glutamine synthetase [K01915; EC 6.3.1.2]
- AV939_07280: acetyl-CoA acetyltransferase [K00626; EC 2.3.1.9]
- AV939_04150: RNA polymerase sigma-54 factor [K03092]
- AV939_15225: methylation site containing protein [K02650]
- AV939_08870: ATPase [K07711; EC 2.7.13.3]
- AV939_08860: response regulator GlrR [K07715]
- AV939_01615: chemotaxis protein CheR [K00575; EC 2.1.1.80]
- AV939_10225: chemotaxis protein CheR [K00575; EC 2.1.1.80]
- AV939_03495: hypothetical protein [K13924; EC 2.1.1.80, 3.1.1.61]
- AV939_00990: chemotaxis protein [K03406]
- AV939_01590: chemotaxis protein [K03406]
- AV939_01610: chemotaxis protein [K03406]
- AV939_01880: chemotaxis protein [K03406]
- AV939_02565: hypothetical protein [K03406]
- AV939_03115: chemotaxis protein [K03406]
- AV939_03625: chemotaxis protein [K03406]
- AV939_03745: chemotaxis protein [K03406]
- AV939_03950: chemotaxis protein [K03406]
- AV939_04510: chemotaxis protein [K03406]
- AV939_06270: chemotaxis protein [K03406]
- AV939_08915: hypothetical protein [K03406]
- AV939_12070: hypothetical protein [K03406]
- AV939_13455: chemotaxis protein [K03406]
- AV939_17710: chemotaxis protein [K03406]
- AV939_18520: chemotaxis protein [K03776]
- AV939_01605: chemotaxis protein CheW [K03408]
- AV939_09875: chemotaxis protein CheW [K03408]
- AV939_09880: chemotaxis protein CheW [K03408]
- AV939_01600: chemotaxis protein CheA [K03407; EC 2.7.13.3]
- AV939_09895: chemotaxis protein CheA [K03407; EC 2.7.13.3]
- AV939_01595: Fis family transcriptional regulator [K03413]
- AV939_08905: two-component system response regulator [K03413]
- AV939_09905: histidine kinase [K03413]
- AV939_01625: chemotaxis response regulator protein-glutamate methylesterase [K03412; EC 3.1.1.61, 3.5.1.44]
- AV939_09890: chemotaxis response regulator protein-glutamate methylesterase [K03412; EC 3.1.1.61, 3.5.1.44]
- AV939_10230: chemotaxis protein CheW [K03415]
- AV939_13700: chemotaxis protein CheW [K03415]
- AV939_03500: hypothetical protein [K11354; EC 2.7.13.3]
- AV939_11815: C4-dicarboxylate ABC transporter substrate-binding protein [K11688]
- AV939_11820: C4-dicarboxylate ABC transporter permease [K11689]
- AV939_11825: hypothetical protein [K11690]
- AV939_10015: Fis family transcriptional regulator [K10941]
- AV939_10010: PAS domain-containing sensor histidine kinase [K10942; EC 2.7.13.3]
- AV939_10005: Fis family transcriptional regulator [K10943]
- AV939_12435: cyclic nucleotide-binding protein [K10914]
- AV939_17095: transcriptional regulator [K10914]
- AV939_13690: glutaminase A [K01425; EC 3.5.1.2]
- AV939_04085: ubiquinol-cytochrome c reductase iron-sulfur subunit [K00411; EC 7.1.1.8]
- AV939_04090: cytochrome B [K00412]
- AV939_04095: cytochrome C [K00413]
- AV939_05475: cytochrome C oxidase Cbb3 [K00404; EC 7.1.1.9]
- AV939_05480: peptidase S41 [K00405]
- AV939_05485: cytochrome-c oxidase [K00407]
- AV939_05490: cytochrome C oxidase Cbb3 [K00406]
- AV939_17700: cytochrome D ubiquinol oxidase subunit I [K00425; EC 7.1.1.7]
- AV939_18695: cytochrome d terminal oxidase subunit 1 [K00425; EC 7.1.1.7]
- AV939_17705: cytochrome BD ubiquinol oxidase subunit II [K00426; EC 7.1.1.7]
- AV939_18690: cytochrome d ubiquinol oxidase subunit 2 [K00426; EC 7.1.1.7]
- AV939_18685: cyd operon protein YbgT [K00424; EC 7.1.1.7]
- tolC (AV939_03465): outer membrane channel protein [K12340]
- AV939_13850: sugar ABC transporter substrate-binding protein [K01991]
- AV939_08500: protein-tyrosine-phosphatase [K25307; EC 3.1.3.48]
- AV939_11875: hypothetical protein [K01051; EC 3.1.1.11]
- AV939_04460: hypothetical protein [K01179; EC 3.2.1.4]
- AV939_04065: iron dicitrate transport regulator FecR [K07165]
- AV939_04575: hypothetical protein [K07165]
- AV939_09355: hypothetical protein [K07165]
- AV939_18925: hybrid sensor histidine kinase/response regulator [K20974; EC 2.7.13.3]
- AV939_16460: hybrid sensor histidine kinase/response regulator [K20975; EC 2.7.13.3]
- AV939_08890: response regulator [K20977]
- AV939_08895: anti-anti-sigma factor [K20978]
- AV939_10240: flagellar biosynthesis anti-sigma factor FlgM [K02398]

Name of this pathway: Two-component system - Alteromonas sp. Mac1
KEGG pathway ale02020
Class: Environmental Information Processing > Signal transduction
